Pathway: Microbial metabolism in diverse environments - Gemmatimonas phototrophica
KEGG pathway gph01120
Organism: Gemmatimonas phototrophica (Prokaryotes > Bacteria > Gemmatimonadota > Gemmatimonas)
Projected from a reference pathway through KEGG orthologs, so not all of it need apply to this organism.
Only part of this genome's gene assignments is listed here.
Class: Pathway map

CAM (Crassulacean acid metabolism), dark (module M00168, complete in this genome):
Step 1: Phosphoenolpyruvate + CO2 <=> Oxaloacetate. Orthophosphate + Oxaloacetate <=> H2O + Phosphoenolpyruvate + CO2 (R00345, EC 4.1.1.31). Catalysed by phosphoenolpyruvate carboxylase: GEMMAAP_18240.
Step 2: Oxaloacetate <=> (S)-Malate. (S)-Malate + NAD+ <=> Oxaloacetate + NADH + H+ (R00342, EC 1.1.1.37). Catalysed by malate dehydrogenase: GEMMAAP_09045.

Reductive citrate cycle (Arnon-Buchanan cycle) (module M00173, partly present):
Step 1: Acetyl-CoA <=> Pyruvate. 2 Reduced ferredoxin + Acetyl-CoA + CO2 + 2 H+ <=> 2 Oxidized ferredoxin + Pyruvate + CoA (R01196, EC 1.2.7.11). Catalysed by 2-oxoglutarate/2-oxoacid ferredoxin oxidoreductase subunit alpha: GEMMAAP_12020; 2-oxoglutarate/2-oxoacid ferredoxin oxidoreductase subunit beta: GEMMAAP_12025.
Step 2: Pyruvate <=> Phosphoenolpyruvate. Reaction R00199 or R00206.
Step 3: Phosphoenolpyruvate <=> Oxaloacetate. Reaction R00345 (GEMMAAP_18240), as in step 1 of module M00168.
Step 4: Oxaloacetate <=> (S)-Malate. Reaction R00342 (GEMMAAP_09045), as in step 2 of module M00168.
Step 5: (S)-Malate <=> Fumarate. (S)-Malate <=> Fumarate + H2O (R01082, EC 4.2.1.2). Catalysed by fumarate hydratase, class I: GEMMAAP_16775; fumarate hydratase, class II: aspA (GEMMAAP_10310).
Step 6: Fumarate <=> Succinate. Quinone + Succinate <=> Hydroquinone + Fumarate (R02164, EC 1.3.5.1). Catalysed by succinate dehydrogenase flavoprotein subunit: sdhA (GEMMAAP_09035); succinate dehydrogenase iron-sulfur subunit: GEMMAAP_09030.
Step 7: Succinate <=> Succinyl-CoA. ATP + Succinate + CoA <=> ADP + Orthophosphate + Succinyl-CoA (R00405, EC 6.2.1.5). Catalysed by succinyl-CoA synthetase alpha subunit: GEMMAAP_08920; succinyl-CoA synthetase beta subunit: sucC (GEMMAAP_08925).
Step 8: Succinyl-CoA <=> 2-Oxoglutarate. 2 Reduced ferredoxin + Succinyl-CoA + CO2 + 2 H+ <=> 2 Oxidized ferredoxin + 2-Oxoglutarate + CoA (R01197, EC 1.2.7.11, 1.2.7.3). Catalysed by 2-oxoglutarate/2-oxoacid ferredoxin oxidoreductase subunit alpha: GEMMAAP_12020; 2-oxoglutarate/2-oxoacid ferredoxin oxidoreductase subunit beta: GEMMAAP_12025.
Step 9: 2-Oxoglutarate <=> Isocitrate. Isocitrate + NADP+ <=> 2-Oxoglutarate + CO2 + NADPH + H+ (R00267, EC 1.1.1.42). Catalysed by isocitrate dehydrogenase: GEMMAAP_11710.
Step 10: Isocitrate <=> cis-Aconitate. Isocitrate <=> cis-Aconitate + H2O (R01900, EC 4.2.1.3). Catalysed by aconitate hydratase: acnA (GEMMAAP_13470).
Step 11: cis-Aconitate <=> Citrate. Citrate <=> cis-Aconitate + H2O (R01325, EC 4.2.1.3). Catalysed by aconitate hydratase: acnA.
Step 12: Citrate <=> (3S)-Citryl-CoA. Reaction R01322.
Step 13: (3S)-Citryl-CoA <=> Oxaloacetate + Acetyl-CoA. Reaction R00354.

Reductive pentose phosphate cycle (Calvin cycle) (module M00165, partly present):
Step 1: CO2 + D-Ribulose 1,5-bisphosphate <=> 3-Phospho-D-glycerate. Reaction R00024.
Step 2: 3-Phospho-D-glycerate <=> 3-Phospho-D-glyceroyl phosphate. ATP + 3-Phospho-D-glycerate <=> ADP + 3-Phospho-D-glyceroyl phosphate (R01512, EC 2.7.2.3). Catalysed by phosphoglycerate kinase: pgk (GEMMAAP_09085).
Step 3: 3-Phospho-D-glyceroyl phosphate <=> D-Glyceraldehyde 3-phosphate. D-Glyceraldehyde 3-phosphate + Orthophosphate + NAD+ <=> 3-Phospho-D-glyceroyl phosphate + NADH + H+ (R01061, EC 1.2.1.12). Catalysed by glyceraldehyde 3-phosphate dehydrogenase (phosphorylating): GEMMAAP_09090.
Step 4: D-Glyceraldehyde 3-phosphate <=> Glycerone phosphate (R01015, EC 5.3.1.1). Catalysed by triosephosphate isomerase (TIM): GEMMAAP_09080.
Step 5: D-Glyceraldehyde 3-phosphate + Glycerone phosphate <=> D-Fructose 1,6-bisphosphate. D-Fructose 1,6-bisphosphate <=> Glycerone phosphate + D-Glyceraldehyde 3-phosphate (R01068, EC 4.1.2.13). Catalysed by fructose-bisphosphate aldolase, class II: GEMMAAP_06215.
Step 6: D-Fructose 1,6-bisphosphate <=> D-Fructose 6-phosphate. D-Fructose 1,6-bisphosphate + H2O <=> D-Fructose 6-phosphate + Orthophosphate (R00762, EC 3.1.3.11). Catalysed by fructose-1,6-bisphosphatase I / sedoheptulose-1,7-bisphosphatase: GEMMAAP_16400; fructose-1,6-bisphosphatase I: GEMMAAP_07875.
Step 7: D-Fructose 6-phosphate + D-Glyceraldehyde 3-phosphate <=> D-Erythrose 4-phosphate + D-Xylulose 5-phosphate. Reaction R01067.
Step 8: D-Erythrose 4-phosphate + Glycerone phosphate <=> Sedoheptulose 1,7-bisphosphate. Sedoheptulose 1,7-bisphosphate <=> Glycerone phosphate + D-Erythrose 4-phosphate (R01829, EC 4.1.2.13). Catalysed by fructose-bisphosphate aldolase, class II: GEMMAAP_06215.
Step 9: From the product of step 7: D-Erythrose 4-phosphate + D-Fructose 6-phosphate <=> Sedoheptulose 7-phosphate + D-Glyceraldehyde 3-phosphate. Reaction R08575.
Step 10: From the product of step 8: Sedoheptulose 1,7-bisphosphate <=> Sedoheptulose 7-phosphate. Sedoheptulose 1,7-bisphosphate + H2O <=> Sedoheptulose 7-phosphate + Orthophosphate (R01845, EC 3.1.3.11, 3.1.3.37). Catalysed by fructose-1,6-bisphosphatase I / sedoheptulose-1,7-bisphosphatase: GEMMAAP_16400.
Step 11: Sedoheptulose 7-phosphate + D-Glyceraldehyde 3-phosphate <=> D-Ribose 5-phosphate + D-Xylulose 5-phosphate. Reaction R01641.
Step 12: D-Ribose 5-phosphate <=> D-Ribulose 5-phosphate (R01056, EC 5.3.1.6). Catalysed by ribose 5-phosphate isomerase B: GEMMAAP_07315.
Step 13: From the product of step 11: D-Xylulose 5-phosphate <=> D-Ribulose 5-phosphate. Reaction R01529.
Step 14: D-Ribulose 5-phosphate <=> D-Ribulose 1,5-bisphosphate. Reaction R01523.

Formaldehyde assimilation, serine pathway (module M00346, partly present):
Step 1: Glycine <=> L-Serine. Reaction R00945.
Step 2: L-Serine <=> Hydroxypyruvate. L-Serine + Glyoxylate <=> Hydroxypyruvate + Glycine (R00588, EC 2.6.1.45). Catalysed by alanine-glyoxylate transaminase / serine-glyoxylate transaminase / serine-pyruvate transaminase: GEMMAAP_18470.
Step 3: Hydroxypyruvate <=> D-Glycerate. Reaction R01388.
Step 4: D-Glycerate <=> 2-Phospho-D-glycerate. D-Glycerate + ATP <=> 2-Phospho-D-glycerate + ADP (R08572, EC 2.7.1.165). Catalysed by glycerate 2-kinase: GEMMAAP_13505.
Step 5: 2-Phospho-D-glycerate <=> Phosphoenolpyruvate. 2-Phospho-D-glycerate <=> Phosphoenolpyruvate + H2O (R00658, EC 4.2.1.11). Catalysed by enolase 1/2/3: eno (GEMMAAP_07350).
Step 6: Phosphoenolpyruvate <=> Oxaloacetate. Reaction R00345 (GEMMAAP_18240), as in step 1 of module M00168.
Step 7: Oxaloacetate <=> (S)-Malate. Reaction R00342 (GEMMAAP_09045), as in step 2 of module M00168.
Step 8: (S)-Malate <=> L-Malyl-CoA. Reaction R01256.
Step 9: L-Malyl-CoA <=> Glyoxylate. Reaction R00473.
Step 10: Glyoxylate <=> Glycine. Reaction R00588 (GEMMAAP_18470), as in step 2 of module M00346.

Further reactions:
- 3-Hydroxypropionyl-CoA <=> Propenoyl-CoA. 3-Hydroxypropionyl-CoA <=> Propenoyl-CoA + H2O (R03045, EC 4.2.1.17). Catalysed by 3-hydroxyacyl-CoA dehydrogenase / enoyl-CoA hydratase / 3-hydroxybutyryl-CoA epimerase: fadJ (GEMMAAP_14995).
- Propanoyl-CoA <=> (S)-Methylmalonyl-CoA. ATP + Propanoyl-CoA + HCO3- <=> ADP + Orthophosphate + (S)-Methylmalonyl-CoA (R01859, EC 6.4.1.3). Catalysed by propionyl-CoA carboxylase beta subunit: GEMMAAP_09590.
- (S)-Methylmalonyl-CoA <=> (R)-Methylmalonyl-CoA. (R)-Methylmalonyl-CoA <=> (S)-Methylmalonyl-CoA (R02765, EC 5.1.99.1). Catalysed by methylmalonyl-CoA/ethylmalonyl-CoA epimerase: GEMMAAP_07125.
- (R)-Methylmalonyl-CoA <=> Succinyl-CoA (R00833, EC 5.4.99.2). Catalysed by methylmalonyl-CoA mutase, N-terminal domain: GEMMAAP_09255; methylmalonyl-CoA mutase, C-terminal domain: GEMMAAP_09240.
- Crotonoyl-CoA <=> (S)-3-Hydroxybutanoyl-CoA. (S)-3-Hydroxybutanoyl-CoA <=> Crotonoyl-CoA + H2O (R03026, EC 4.2.1.17). Catalysed by 3-hydroxyacyl-CoA dehydrogenase / enoyl-CoA hydratase / 3-hydroxybutyryl-CoA epimerase: fadJ.
- (S)-3-Hydroxybutanoyl-CoA <=> Acetoacetyl-CoA. (S)-3-Hydroxybutanoyl-CoA + NAD+ <=> Acetoacetyl-CoA + NADH + H+ (R01975, EC 1.1.1.35). Catalysed by 3-hydroxyacyl-CoA dehydrogenase / enoyl-CoA hydratase / 3-hydroxybutyryl-CoA epimerase: fadJ; 3-hydroxyacyl-CoA dehydrogenase: GEMMAAP_14435.
- Acetoacetyl-CoA <=> Acetyl-CoA. 2 Acetyl-CoA <=> CoA + Acetoacetyl-CoA (R00238, EC 2.3.1.16, 2.3.1.9). Catalysed by acetyl-CoA C-acetyltransferase: GEMMAAP_07290; acetyl-CoA acyltransferase: GEMMAAP_14440, GEMMAAP_15000.
- (2S)-Ethylmalonyl-CoA <=> (2R)-Ethylmalonyl-CoA (R09979, EC 5.1.99.1). Catalysed by methylmalonyl-CoA/ethylmalonyl-CoA epimerase: GEMMAAP_07125.
- Oxaloacetate + Acetyl-CoA <=> Citrate. Citrate + CoA <=> Acetyl-CoA + H2O + Oxaloacetate (R00351, EC 2.3.3.1). Catalysed by citrate synthase: GEMMAAP_03580.
- Isocitrate <=> Oxalosuccinate. Isocitrate + NADP+ <=> Oxalosuccinate + NADPH + H+ (R01899, EC 1.1.1.42). Catalysed by isocitrate dehydrogenase: GEMMAAP_11710.
- Oxalosuccinate <=> 2-Oxoglutarate. Oxalosuccinate <=> 2-Oxoglutarate + CO2 (R00268, EC 1.1.1.42). Catalysed by isocitrate dehydrogenase: GEMMAAP_11710.
- 2-Oxoglutarate <=> L-Glutamate. L-Glutamate + NADP+ + H2O <=> 2-Oxoglutarate + Ammonia + NADPH + H+ (R00248, EC 1.4.1.3). Catalysed by glutamate dehydrogenase (NAD(P)+): GEMMAAP_08675, GEMMAAP_17625.
- 5-Oxopentanoate <=> Glutarate. 5-Oxopentanoate + NAD+ + H2O <=> Glutarate + NADH + H+ (R02401, EC 1.2.1.20). Catalysed by succinate-semialdehyde dehydrogenase / glutarate-semialdehyde dehydrogenase: gabD (GEMMAAP_15160).
- Glutaryl-CoA <=> Crotonoyl-CoA. Glutaryl-CoA + Electron-transferring flavoprotein <=> Crotonoyl-CoA + Reduced electron-transferring flavoprotein + CO2 (R02488, EC 1.3.8.6). Catalysed by glutaryl-CoA dehydrogenase: GEMMAAP_12480.
- D-Glucono-1,5-lactone 6-phosphate <=> 6-Phospho-D-gluconate. D-Glucono-1,5-lactone 6-phosphate + H2O <=> 6-Phospho-D-gluconate (R02035, EC 3.1.1.31). Catalysed by 6-phosphogluconolactonase: GEMMAAP_05585.
- D-Fructose 6-phosphate <=> alpha-D-Glucose 6-phosphate. alpha-D-Glucose 6-phosphate <=> D-Fructose 6-phosphate (R13199, EC 5.3.1.9). Catalysed by glucose-6-phosphate isomerase: pgi (GEMMAAP_00480).
- alpha-D-Glucose 6-phosphate <=> beta-D-Glucose 6-phosphate (R02739, EC 5.3.1.9). Catalysed by glucose-6-phosphate isomerase: pgi.
- Phenylacetyl-CoA <=> 2-(1,2-Epoxy-1,2-dihydrophenyl)acetyl-CoA. Phenylacetyl-CoA + Oxygen + NADPH + H+ <=> 2-(1,2-Epoxy-1,2-dihydrophenyl)acetyl-CoA + H2O + NADP+ (R09838, EC 1.14.13.149). Catalysed by ring-1,2-phenylacetyl-CoA epoxidase subunit PaaB: paaB (GEMMAAP_05920).
- 2-(1,2-Epoxy-1,2-dihydrophenyl)acetyl-CoA <=> 2-Oxepin-2(3H)-ylideneacetyl-CoA (R09837, EC 5.3.3.18). Catalysed by 2-(1,2-epoxy-1,2-dihydrophenyl)acetyl-CoA isomerase: GEMMAAP_05950.
- 2-Oxepin-2(3H)-ylideneacetyl-CoA <=> 3-Oxo-5,6-dehydrosuberyl-CoA semialdehyde. 2-Oxepin-2(3H)-ylideneacetyl-CoA + H2O <=> 3-Oxo-5,6-dehydrosuberyl-CoA semialdehyde (R09836, EC 3.3.2.12). Catalysed by oxepin-CoA hydrolase / 3-oxo-5,6-dehydrosuberyl-CoA semialdehyde dehydrogenase: GEMMAAP_05975.
- 3-Oxo-5,6-dehydrosuberyl-CoA semialdehyde <=> 3-Oxo-5,6-dehydrosuberyl-CoA. 3-Oxo-5,6-dehydrosuberyl-CoA semialdehyde + NADP+ + H2O <=> 3-Oxo-5,6-dehydrosuberyl-CoA + NADPH + H+ (R09820, EC 1.2.1.91). Catalysed by oxepin-CoA hydrolase / 3-oxo-5,6-dehydrosuberyl-CoA semialdehyde dehydrogenase: GEMMAAP_05975.
- 3-Oxo-5,6-dehydrosuberyl-CoA <=> 5-Carboxy-2-pentenoyl-CoA. 3-Oxo-5,6-dehydrosuberyl-CoA + CoA <=> 5-Carboxy-2-pentenoyl-CoA + Acetyl-CoA (R09839, EC 2.3.1.223). Catalysed by 2-(1,2-epoxy-1,2-dihydrophenyl)acetyl-CoA isomerase: GEMMAAP_05950.
- 5-Carboxy-2-pentenoyl-CoA <=> (3S)-3-Hydroxyadipyl-CoA. 5-Carboxy-2-pentenoyl-CoA + H2O <=> (3S)-3-Hydroxyadipyl-CoA (R06942, EC 4.2.1.17). Catalysed by 3-hydroxyacyl-CoA dehydrogenase / enoyl-CoA hydratase / 3-hydroxybutyryl-CoA epimerase: fadJ.
- (3S)-3-Hydroxyadipyl-CoA <=> 3-Oxoadipyl-CoA. (3S)-3-Hydroxyadipyl-CoA + NAD+ <=> 3-Oxoadipyl-CoA + NADH + H+ (R06941, EC 1.1.1.35). Catalysed by 3-hydroxyacyl-CoA dehydrogenase / enoyl-CoA hydratase / 3-hydroxybutyryl-CoA epimerase: fadJ.
- 3-Oxoadipyl-CoA <=> Succinyl-CoA. Succinyl-CoA + Acetyl-CoA <=> CoA + 3-Oxoadipyl-CoA (R00829, EC 2.3.1.16, 2.3.1.174). Catalysed by acetyl-CoA acyltransferase: GEMMAAP_14440, GEMMAAP_15000; 3-oxoadipyl-CoA thiolase: GEMMAAP_05965.
- Acetate <=> Acetyl phosphate. ATP + Acetate <=> ADP + Acetyl phosphate (R00315, EC 2.7.2.1). Catalysed by acetate kinase: GEMMAAP_11435.
- (2R)-3-Sulfolactate <=> 3-Sulfopyruvate. (2R)-3-Sulfolactate + NAD+ <=> 3-Sulfopyruvate + NADH + H+ (R07136, EC 1.1.1.37). Catalysed by malate dehydrogenase: GEMMAAP_09045.
- 4-Phospho-L-aspartate <=> L-Aspartate 4-semialdehyde. L-Aspartate 4-semialdehyde + Orthophosphate + NADP+ <=> 4-Phospho-L-aspartate + NADPH + H+ (R02291, EC 1.2.1.11). Catalysed by aspartate-semialdehyde dehydrogenase: GEMMAAP_09635.
- D-Fructose 6-phosphate <=> D-Fructose 1,6-bisphosphate. ATP + D-Fructose 6-phosphate <=> ADP + D-Fructose 1,6-bisphosphate (R00756, EC 2.7.1.11). Catalysed by ATP-dependent phosphofructokinase / diphosphate-dependent phosphofructokinase: GEMMAAP_14520.
- Oxaloacetate <=> Phosphoenolpyruvate. ATP + Oxaloacetate <=> ADP + Phosphoenolpyruvate + CO2 (R00341, EC 4.1.1.49). Catalysed by phosphoenolpyruvate carboxykinase (ATP): GEMMAAP_11310.
- (S)-Malate <=> Pyruvate + CO2. (S)-Malate + NADP+ <=> Pyruvate + CO2 + NADPH + H+ (R00216, EC 1.1.1.40). Catalysed by malate dehydrogenase (oxaloacetate-decarboxylating)(NADP+): GEMMAAP_12060.
- Sulfate <=> Adenylyl sulfate. ATP + Sulfate <=> Diphosphate + Adenylyl sulfate (R00529, EC 2.7.7.4). Catalysed by bifunctional enzyme CysN/CysC: GEMMAAP_17105; sulfate adenylyltransferase subunit 2: GEMMAAP_17110.
- Adenylyl sulfate <=> 3'-Phosphoadenylyl sulfate. ATP + Adenylyl sulfate <=> ADP + 3'-Phosphoadenylyl sulfate (R00509, EC 2.7.1.25). Catalysed by bifunctional enzyme CysN/CysC: GEMMAAP_17105.
- Thiosulfate <=> Sulfate. Thiosulfate + 5 H2O + 8 Ferricytochrome c <=> 2 Sulfate + 8 Ferrocytochrome c + 10 H+ (R10151). Catalysed by sulfane dehydrogenase subunit SoxC: GEMMAAP_17320.
- (Z)-But-2-ene-1,2,3-tricarboxylate <=> (2S,3R)-3-Hydroxybutane-1,2,3-tricarboxylate. (2S,3R)-3-Hydroxybutane-1,2,3-tricarboxylate <=> (Z)-But-2-ene-1,2,3-tricarboxylate + H2O (R04425, EC 4.2.1.99). Catalysed by aconitate hydratase A / 2-methylisocitrate dehydratase: acnA.
- Acetaldehyde <=> Acetate. Acetaldehyde + NAD+ + H2O <=> Acetate + NADH + H+ (R00710, EC 1.2.1.3). Catalysed by aldehyde dehydrogenase (NAD+): GEMMAAP_10675.
- Glycolate <=> Glyoxylate. Glycolate + Oxygen <=> Glyoxylate + Hydrogen peroxide (R00475, EC 1.1.3.15). Catalysed by glycolate dehydrogenase FAD-linked subunit: GEMMAAP_03765.
- Glycolate <=> Glyoxylate. Glycolate + Acceptor <=> Glyoxylate + Reduced acceptor (R00476, EC 1.1.99.14). Catalysed by glycolate dehydrogenase FAD-linked subunit: GEMMAAP_03765.
- Fumarate + Acetoacetate <=> 4-Fumarylacetoacetate. Acetoacetate + Fumarate <=> 4-Fumarylacetoacetate + H2O (R01364, EC 3.7.1.2). Catalysed by fumarylacetoacetase: GEMMAAP_02900.
- Pyruvate <=> Phosphoenolpyruvate. ATP + Pyruvate <=> ADP + Phosphoenolpyruvate (R00200, EC 2.7.1.40). Catalysed by pyruvate kinase: GEMMAAP_06200.
- Pyruvate <=> Acetyl-CoA. Pyruvate + CoA + NAD+ <=> Acetyl-CoA + CO2 + NADH + H+ (R00209, EC 1.2.1.104). Catalysed by pyruvate dehydrogenase E1 component subunit alpha: GEMMAAP_04575; pyruvate dehydrogenase E1 component subunit beta: GEMMAAP_04570; dihydrolipoyl dehydrogenase: GEMMAAP_03110, GEMMAAP_04545; pyruvate dehydrogenase E2 component (dihydrolipoyllysine-residue acetyltransferase): GEMMAAP_04565, GEMMAAP_10355.
- Pyruvate + Succinate semialdehyde <=> 2,4-Dihydroxyhept-2-enedioate. Succinate semialdehyde + Pyruvate <=> 2,4-Dihydroxyhept-2-enedioate (R01647, EC 4.1.2.52). Catalysed by 4-hydroxy-2-oxoheptanedioate aldolase: GEMMAAP_00890.
- Succinate semialdehyde <=> Succinate. Succinate semialdehyde + NAD+ + H2O <=> Succinate + NADH + H+ (R00713, EC 1.2.1.16). Catalysed by succinate-semialdehyde dehydrogenase / glutarate-semialdehyde dehydrogenase: gabD.
- Succinate semialdehyde <=> Succinate. Succinate semialdehyde + NADP+ + H2O <=> Succinate + NADPH + H+ (R00714, EC 1.2.1.16, 1.2.1.79). Catalysed by succinate-semialdehyde dehydrogenase / glutarate-semialdehyde dehydrogenase: gabD.
- L-Glutamate <=> 2-Oxoglutarate. L-Glutamate + NAD+ + H2O <=> 2-Oxoglutarate + Ammonia + NADH + H+ (R00243, EC 1.4.1.3). Catalysed by glutamate dehydrogenase (NAD(P)+): GEMMAAP_08675, GEMMAAP_17625.
- 2-Oxoglutarate <=> Succinyl-CoA. 2-Oxoglutarate + CoA + NAD+ <=> Succinyl-CoA + CO2 + NADH + H+ (R08549, EC 1.2.1.105). Catalysed by 2-oxoglutarate dehydrogenase E1 component: GEMMAAP_02690; dihydrolipoyl dehydrogenase: GEMMAAP_03110, GEMMAAP_04545; 2-oxoglutarate dehydrogenase E2 component (dihydrolipoamide succinyltransferase): GEMMAAP_03115.
- L-Glutamate <=> L-Glutamyl-tRNA(Glu). tRNA(Glu) + L-Glutamate + ATP <=> L-Glutamyl-tRNA(Glu) + Diphosphate + AMP (R05578, EC 6.1.1.17). Catalysed by glutamyl-tRNA synthetase: GEMMAAP_07175.
- L-Glutamyl-tRNA(Glu) <=> (S)-4-Amino-5-oxopentanoate. L-Glutamyl-tRNA(Glu) + NADPH + H+ <=> (S)-4-Amino-5-oxopentanoate + tRNA(Glu) + NADP+ (R04109, EC 1.2.1.70). Catalysed by glutamyl-tRNA reductase: GEMMAAP_06360, GEMMAAP_14605.
- (S)-4-Amino-5-oxopentanoate <=> 5-Aminolevulinate. 5-Aminolevulinate <=> (S)-4-Amino-5-oxopentanoate (R02272, EC 5.4.3.8). Catalysed by glutamate-1-semialdehyde 2,1-aminomutase: GEMMAAP_06740.
- 5-Aminolevulinate <=> Porphobilinogen. 2 5-Aminolevulinate <=> Porphobilinogen + 2 H2O (R00036, EC 4.2.1.24). Catalysed by porphobilinogen synthase: GEMMAAP_13330.
- Porphobilinogen <=> Hydroxymethylbilane. 4 Porphobilinogen + H2O <=> Hydroxymethylbilane + 4 Ammonia (R00084, EC 2.5.1.61). Catalysed by hydroxymethylbilane synthase: GEMMAAP_13335.
- Hydroxymethylbilane <=> Uroporphyrinogen III. Hydroxymethylbilane <=> Uroporphyrinogen III + H2O (R03165, EC 4.2.1.75). Catalysed by uroporphyrinogen-III synthase: GEMMAAP_13340.
- Isocitrate <=> 2-Oxoglutarate. Isocitrate + NAD+ <=> 2-Oxoglutarate + CO2 + NADH + H+ (R00709, EC 1.1.1.41). Catalysed by isocitrate dehydrogenase (NAD+): GEMMAAP_12530.
- 3-Phospho-D-glycerate <=> 3-Phosphonooxypyruvate. 3-Phospho-D-glycerate + NAD+ <=> 3-Phosphonooxypyruvate + NADH + H+ (R01513, EC 1.1.1.95). Catalysed by D-3-phosphoglycerate dehydrogenase / 2-oxoglutarate reductase: GEMMAAP_01385.
- D-Fructose 6-phosphate <=> D-Fructose 1,6-bisphosphate. Diphosphate + D-Fructose 6-phosphate <=> Orthophosphate + D-Fructose 1,6-bisphosphate (R00764, EC 2.7.1.90). Catalysed by ATP-dependent phosphofructokinase / diphosphate-dependent phosphofructokinase: GEMMAAP_14520.
- D-Lysine <=> 6-Amino-2-oxohexanoate. D-Lysine + 2-Oxo acid <=> 6-Amino-2-oxohexanoate + D-Amino acid (R02851, EC 2.6.1.21). Catalysed by D-alanine transaminase: GEMMAAP_14145.
- Hydrogen sulfide + O-Acetyl-L-serine <=> Acetate + L-Cysteine. O-Acetyl-L-serine + Hydrogen sulfide <=> L-Cysteine + Acetate (R00897, EC 2.5.1.47). Catalysed by cysteine synthase: GEMMAAP_02170.
- 2-Phospho-D-glycerate <=> 3-Phospho-D-glycerate (R01518, EC 5.4.2.11). Catalysed by 2,3-bisphosphoglycerate-dependent phosphoglycerate mutase: GEMMAAP_19200.
- alpha-D-Glucose 6-phosphate <=> beta-D-Fructose 6-phosphate (R02740, EC 5.3.1.9). Catalysed by glucose-6-phosphate isomerase: pgi.
- Formate <=> CO2. Formate + NAD+ <=> H+ + CO2 + NADH (R00519, EC 1.17.1.9). Catalysed by formate dehydrogenase major subunit: GEMMAAP_12040; formate dehydrogenase subunit gamma: GEMMAAP_12030.
- 3-Hydroxypimeloyl-CoA <=> 3-Oxopimeloyl-CoA. 3-Hydroxypimeloyl-CoA + NAD+ <=> 3-Oxopimeloyl-CoA + NADH + H+ (R05305, EC 1.1.1.35). Catalysed by 3-hydroxyacyl-CoA dehydrogenase / enoyl-CoA hydratase / 3-hydroxybutyryl-CoA epimerase: fadJ; 3-hydroxyacyl-CoA dehydrogenase: GEMMAAP_14435.
- 3-Oxopimeloyl-CoA <=> Glutaryl-CoA. 3-Oxopimeloyl-CoA + CoA <=> Glutaryl-CoA + Acetyl-CoA (R05586, EC 2.3.1.16). Catalysed by acetyl-CoA acyltransferase: GEMMAAP_14440, GEMMAAP_15000.
- Xanthine <=> Urate. Xanthine + NAD+ + H2O <=> Urate + NADH + H+ (R02103, EC 1.17.1.4). Catalysed by xanthine dehydrogenase small subunit: GEMMAAP_17075.
- Ammonia <=> L-Glutamine. ATP + L-Glutamate + Ammonia <=> ADP + Orthophosphate + L-Glutamine (R00253, EC 6.3.1.2). Catalysed by glutamine synthetase: GEMMAAP_01435, GEMMAAP_01685.
- Acrylic acid <=> Acrylamide. Acrylic acid + Ammonia <=> Acrylamide + H2O (R05551, EC 3.5.1.4). Catalysed by amidase: GEMMAAP_01635.
- 3'-Phosphoadenylyl sulfate <=> Adenylyl sulfate. 3'-Phosphoadenylyl sulfate + H2O <=> Adenylyl sulfate + Orthophosphate (R00508, EC 3.1.3.7). Catalysed by bifunctional oligoribonuclease and PAP phosphatase NrnA: GEMMAAP_12365.
- Thiosulfate <=> Sulfite. Thiosulfate + Cyanide ion <=> Sulfite + Thiocyanate (R01931, EC 2.8.1.1). Catalysed by thiosulfate/3-mercaptopyruvate sulfurtransferase: GEMMAAP_11410; thiosulfate sulfurtransferase: GEMMAAP_17275.
- UDP-glucose <=> UDP-glucuronate. UDP-glucose + H2O + 2 NAD+ <=> UDP-glucuronate + 2 NADH + 2 H+ (R00286, EC 1.1.1.22). Catalysed by UDPglucose 6-dehydrogenase: GEMMAAP_03425.
- (R)-Lactate <=> Pyruvate. (R)-Lactate + NAD+ <=> Pyruvate + NADH + H+ (R00704, EC 1.1.1.28). Catalysed by D-lactate dehydrogenase: GEMMAAP_17935.
- D-Fructose 1-phosphate <=> Glycerone phosphate. D-Fructose 1-phosphate <=> Glycerone phosphate + D-Glyceraldehyde (R02568, EC 4.1.2.13). Catalysed by fructose-bisphosphate aldolase, class II: GEMMAAP_06215.
- beta-D-Glucose <=> beta-D-Glucose 6-phosphate. ATP + beta-D-Glucose <=> ADP + beta-D-Glucose 6-phosphate (R01600, EC 2.7.1.2). Catalysed by glucokinase: GEMMAAP_11250.
- alpha-D-Glucose <=> alpha-D-Glucose 6-phosphate. ATP + alpha-D-Glucose <=> ADP + alpha-D-Glucose 6-phosphate (R01786, EC 2.7.1.2). Catalysed by glucokinase: GEMMAAP_11250.
- D-Glucose 1-phosphate <=> alpha-D-Glucose 6-phosphate (R00959, EC 5.4.2.2). Catalysed by phosphoglucomutase: GEMMAAP_15240; phosphomannomutase / phosphoglucomutase: GEMMAAP_08935.
- 2,4,6/3,5-Pentahydroxycyclohexanone <=> 3D-3,5/4-Trihydroxycyclohexane-1,2-dione. 2,4,6/3,5-Pentahydroxycyclohexanone <=> 3D-3,5/4-Trihydroxycyclohexane-1,2-dione + H2O (R02782, EC 4.2.1.44). Catalysed by inosose dehydratase: GEMMAAP_07005.
- O-Phospho-L-homoserine <=> L-Threonine. O-Phospho-L-homoserine + H2O <=> L-Threonine + Orthophosphate (R01466, EC 4.2.3.1). Catalysed by threonine synthase: GEMMAAP_07510.
- L-Threonine <=> Glycine. L-Threonine <=> Glycine + Acetaldehyde (R00751, EC 4.1.2.48). Catalysed by threonine aldolase: GEMMAAP_06230.
- L-Homoserine <=> O-Succinyl-L-homoserine. Succinyl-CoA + L-Homoserine <=> CoA + O-Succinyl-L-homoserine (R01777, EC 2.3.1.46). Catalysed by homoserine O-acetyltransferase/O-succinyltransferase: GEMMAAP_13610.
- meso-2,6-Diaminoheptanedioate <=> L-Lysine. meso-2,6-Diaminoheptanedioate <=> L-Lysine + CO2 (R00451, EC 4.1.1.20). Catalysed by diaminopimelate decarboxylase: GEMMAAP_09440.
- 2-Carboxy-2,5-dihydro-5-oxofuran-2-acetate <=> 2-Oxo-2,3-dihydrofuran-5-acetate. 2-Carboxy-2,5-dihydro-5-oxofuran-2-acetate <=> 2-Oxo-2,3-dihydrofuran-5-acetate + CO2 (R03470, EC 4.1.1.44). Catalysed by 4-carboxymuconolactone decarboxylase: GEMMAAP_09880.
- D-Allose 6-phosphate <=> D-Allulose 6-phosphate (R09030, EC 5.3.1.6). Catalysed by ribose 5-phosphate isomerase B: GEMMAAP_07315.
- 7-Methyl-3-oxo-6-octenoyl-CoA <=> 5-Methylhex-4-enoyl-CoA + Acetyl-CoA. 7-Methyl-3-oxo-6-octenoyl-CoA + CoA <=> 5-Methylhex-4-enoyl-CoA + Acetyl-CoA (R08091, EC 2.3.1.16). Catalysed by acetyl-CoA acyltransferase: GEMMAAP_14440, GEMMAAP_15000.
- (2E)-5-Methylhexa-2,4-dienoyl-CoA <=> 3-Hydroxy-5-methylhex-4-enoyl-CoA. (2E)-5-Methylhexa-2,4-dienoyl-CoA + H2O <=> 3-Hydroxy-5-methylhex-4-enoyl-CoA (R08093, EC 4.2.1.17). Catalysed by 3-hydroxyacyl-CoA dehydrogenase / enoyl-CoA hydratase / 3-hydroxybutyryl-CoA epimerase: fadJ.
- 3-Hydroxy-5-methylhex-4-enoyl-CoA <=> 5-Methyl-3-oxo-4-hexenoyl-CoA. 3-Hydroxy-5-methylhex-4-enoyl-CoA + NAD+ <=> 5-Methyl-3-oxo-4-hexenoyl-CoA + NADH + H+ (R08094, EC 1.1.1.35). Catalysed by 3-hydroxyacyl-CoA dehydrogenase / enoyl-CoA hydratase / 3-hydroxybutyryl-CoA epimerase: fadJ.
- 5-Methyl-3-oxo-4-hexenoyl-CoA <=> 3-Methylcrotonyl-CoA. 5-Methyl-3-oxo-4-hexenoyl-CoA + CoA <=> 3-Methylcrotonyl-CoA + Acetyl-CoA (R08095, EC 2.3.1.16). Catalysed by acetyl-CoA acyltransferase: GEMMAAP_14440, GEMMAAP_15000.
- Protoanemonin <=> cis-Acetylacrylate. Protoanemonin + H2O <=> cis-Acetylacrylate (R05510, EC 3.1.1.45). Catalysed by carboxymethylenebutenolidase: GEMMAAP_07070, GEMMAAP_16405, GEMMAAP_17610.
- N-Succinyl-LL-2,6-diaminoheptanedioate <=> N-Succinyl-2-L-amino-6-oxoheptanedioate. N-Succinyl-LL-2,6-diaminoheptanedioate + 2-Oxoglutarate <=> N-Succinyl-2-L-amino-6-oxoheptanedioate + L-Glutamate (R04475, EC 2.6.1.17). Catalysed by acetylornithine/N-succinyldiaminopimelate aminotransferase: GEMMAAP_01200; N-succinyldiaminopimelate aminotransferase: GEMMAAP_07000.
- cis-4-Carboxymethylenebut-2-en-4-olide <=> 2-Maleylacetate. cis-4-Carboxymethylenebut-2-en-4-olide + H2O <=> 2-Maleylacetate (R03893, EC 3.1.1.45). Catalysed by carboxymethylenebutenolidase: GEMMAAP_07070, GEMMAAP_16405, GEMMAAP_17610.
- Chloroacetaldehyde <=> Chloroacetic acid. Chloroacetaldehyde + NAD+ + H2O <=> Chloroacetic acid + NADH + H+ (R05286, EC 1.2.1.3). Catalysed by aldehyde dehydrogenase (NAD+): GEMMAAP_10675.
- trans-3-Chloroallyl aldehyde <=> trans-3-Chloroacrylic acid. trans-3-Chloroallyl aldehyde + H2O <=> trans-3-Chloroacrylic acid + 2 H+ (R05237, EC 1.2.1.3). Catalysed by aldehyde dehydrogenase (NAD+): GEMMAAP_10675.
- cis-3-Chloroallyl aldehyde <=> cis-3-Chloroacrylic acid. cis-3-Chloroallyl aldehyde + H2O <=> cis-3-Chloroacrylic acid + 2 H+ (R05238, EC 1.2.1.3). Catalysed by aldehyde dehydrogenase (NAD+): GEMMAAP_10675.
- Benzoylacetyl-CoA <=> Benzoyl-CoA. Benzoylacetyl-CoA + CoA <=> Benzoyl-CoA + Acetyl-CoA (R05506, EC 2.3.1.16). Catalysed by acetyl-CoA acyltransferase: GEMMAAP_14440, GEMMAAP_15000.
- cis-2-Chloro-4-carboxymethylenebut-2-en-1,4-olide <=> 2-Chloromaleylacetate. cis-2-Chloro-4-carboxymethylenebut-2-en-1,4-olide + H2O <=> 2-Chloromaleylacetate (R05511, EC 3.1.1.45). Catalysed by carboxymethylenebutenolidase: GEMMAAP_07070, GEMMAAP_16405, GEMMAAP_17610.
- trans-4-Carboxymethylenebut-2-en-4-olide <=> 2-Maleylacetate. trans-4-Carboxymethylenebut-2-en-4-olide + H2O <=> 2-Maleylacetate (R06838, EC 3.1.1.45). Catalysed by carboxymethylenebutenolidase: GEMMAAP_07070, GEMMAAP_16405, GEMMAAP_17610.
- 2,5-Dichloro-carboxymethylenebut-2-en-4-olide <=> 2,5-Dichloro-4-oxohex-2-enedioate. 2,5-Dichloro-carboxymethylenebut-2-en-4-olide + H2O <=> 2,5-Dichloro-4-oxohex-2-enedioate (R06835, EC 3.1.1.45). Catalysed by carboxymethylenebutenolidase: GEMMAAP_07070, GEMMAAP_16405, GEMMAAP_17610.
- 2-Phenylacetamide <=> Phenylacetic acid. 2-Phenylacetamide + H2O <=> Phenylacetic acid + Ammonia (R02540, EC 3.5.1.4). Catalysed by amidase: GEMMAAP_01635.
- Benzamide <=> Benzoate. Benzamide + H2O <=> Benzoate + Ammonia (R05590, EC 3.5.1.4). Catalysed by amidase: GEMMAAP_01635.
- 5-Fluoromuconolactone <=> 2-Maleylacetate. 5-Fluoromuconolactone + H2O <=> 2-Maleylacetate + Hydrofluoric acid (R08120, EC 3.1.1.45). Catalysed by carboxymethylenebutenolidase: GEMMAAP_07070, GEMMAAP_16405, GEMMAAP_17610.
- 4-Fluoromuconolactone <=> 2-Maleylacetate. 4-Fluoromuconolactone + H2O <=> 2-Maleylacetate + Hydrofluoric acid (R08121, EC 3.1.1.45). Catalysed by carboxymethylenebutenolidase: GEMMAAP_07070, GEMMAAP_16405, GEMMAAP_17610.
- 2,3,5-Trichlorodienelactone <=> 2,3,5-Trichloromaleylacetate. 2,3,5-Trichlorodienelactone + H2O <=> 2,3,5-Trichloromaleylacetate (R09136, EC 3.1.1.45). Catalysed by carboxymethylenebutenolidase: GEMMAAP_07070, GEMMAAP_16405, GEMMAAP_17610.
- 3-Chloro-2-methyldienelactone <=> 3-Chloro-2-methylmaleylacetate. 3-Chloro-2-methyldienelactone + H2O <=> 3-Chloro-2-methylmaleylacetate (R09220, EC 3.1.1.45). Catalysed by carboxymethylenebutenolidase: GEMMAAP_07070, GEMMAAP_16405, GEMMAAP_17610.
- 2-Chloro-5-methyl-cis-dienelactone <=> 2-Chloro-5-methylmaleylacetate. 2-Chloro-5-methyl-cis-dienelactone + H2O <=> 2-Chloro-5-methylmaleylacetate (R09222, EC 3.1.1.45). Catalysed by carboxymethylenebutenolidase: GEMMAAP_07070, GEMMAAP_16405, GEMMAAP_17610.
- 3,24-Dioxocholest-4-en-26-oyl-CoA <=> 3-Oxochol-4-en-24-oyl-CoA. 3,24-Dioxocholest-4-en-26-oyl-CoA + CoA <=> 3-Oxochol-4-en-24-oyl-CoA + Propanoyl-CoA (R13467, EC 2.3.1.16). Catalysed by acetyl-CoA acyltransferase: GEMMAAP_14440, GEMMAAP_15000.
- 3,22-Dioxochol-4-en-24-oyl-CoA <=> 3-Oxopregnene-20-carboxyl-CoA. 3,22-Dioxochol-4-en-24-oyl-CoA + CoA <=> 3-Oxopregnene-20-carboxyl-CoA + Acetyl-CoA (R13471, EC 2.3.1.16). Catalysed by acetyl-CoA acyltransferase: GEMMAAP_14440, GEMMAAP_15000.
- 3-[(3aS,4S,5R,7aS)-5-Hydroxy-7a-methyl-1-oxooctahydro-1H-inden-4-yl]-3-oxopropanoyl-CoA <=> (3aS,4S,5R,7aS)-5-Hydroxy-7a-methyl-1-oxooctahydro-1H-indene-4-carboxyl-CoA + Acetyl-CoA. 3-[(3aS,4S,5R,7aS)-5-Hydroxy-7a-methyl-1-oxooctahydro-1H-inden-4-yl]-3-oxopropanoyl-CoA + CoA <=> (3aS,4S,5R,7aS)-5-Hydroxy-7a-methyl-1-oxooctahydro-1H-indene-4-carboxyl-CoA + Acetyl-CoA (R13479, EC 2.3.1.16). Catalysed by acetyl-CoA acyltransferase: GEMMAAP_14440, GEMMAAP_15000.
- 9-Carboxy-6-methyl-3,7-dioxononanoyl-CoA <=> 7-Carboxy-4-methyl-5-oxoheptanoyl-CoA. 9-Carboxy-6-methyl-3,7-dioxononanoyl-CoA + CoA <=> 7-Carboxy-4-methyl-5-oxoheptanoyl-CoA + Acetyl-CoA (R13483, EC 2.3.1.16). Catalysed by acetyl-CoA acyltransferase: GEMMAAP_14440, GEMMAAP_15000.

Modules complete in this genome:
- Pentose phosphate pathway, non-oxidative phase, fructose-6P => ribose-5P (M00007)
- Phosphate acetyltransferase-acetate kinase pathway, acetyl-CoA => acetate (M00579)
- CAM (Crassulacean acid metabolism), dark (M00168)
- CAM (Crassulacean acid metabolism), light (M00169)
